Pathway: Arginine and proline metabolism - Chlamydia muridarum Nigg3 CMUT3-5
KEGG pathway cmz00330
Organism: Chlamydia muridarum Nigg3 CMUT3-5 (Prokaryotes > Bacteria > Chlamydiota > Chlamydia)
Derived from the reference map by orthology, which does not show that the pathway is active here.
Class: Metabolism > Amino acid metabolism

## Reactions
- L-Arginine => Agmatine. L-Arginine <=> Agmatine + CO2 (R00566, EC 4.1.1.19). Catalysed by arginine decarboxylase: TAC_03425.
- L-erythro-4-Hydroxyglutamate => (4R)-4-Hydroxy-2-oxoglutarate. L-erythro-4-Hydroxyglutamate + 2-Oxoglutarate <=> (4R)-4-Hydroxy-2-oxoglutarate + L-Glutamate (R05052, EC 2.6.1.1). Catalysed by aspartate aminotransferase: TAC_00030.
